One subsystem of NCI_H226 (SysBioChalmers/EnzymeConstrained_humanModels), a genome-scale metabolic model of Homo sapiens: 25 reactions and 7 genes.

1. HMR_4160, EC 3.5.4.16
   GTP + H2O -> 6-[(1S,2R)-1,2-dihydroxy-3-triphosphooxypropyl]-7,8-dihydropterin + formate + H+  (cytosol)
   Genes: GCH1
   Evidence: PMID 10727395

2. HMR_4163, EC 4.2.3.12
   6-[(1S,2R)-1,2-dihydroxy-3-triphosphooxypropyl]-7,8-dihydropterin -> 6-pyruvoyltetrahydropterin + triphosphate  (cytosol)
   Genes: PTS
   Evidence: PMID 7493990

3. HMR_4165, EC 1.1.1.153
   6-pyruvoyltetrahydropterin + 2 H+ + 2 NADPH <-> 2 NADP+ + tetrahydrobiopterin  (cytosol)
   Genes: SPR

4. HMR_4523, EC 1.5.1.34
   dihydrobiopterin + H+ + NADPH <-> NADP+ + tetrahydrobiopterin  (cytosol)
   Genes: QDPR
   Evidence: PMID 7317032

5. HMR_4166, EC 1.1.1.153, 1.1.1.220
   6-pyruvoyltetrahydropterin + H+ + NADPH -> 6-lactoyl-5,6,7,8-tetrahydropterin + NADP+  (cytosol)
   Genes: SPR
   Evidence: PMID 1883349, 2511841

6. HMR_4167, EC 1.1.1.153
   6-lactoyl-5,6,7,8-tetrahydropterin + H+ + NADPH -> NADP+ + tetrahydrobiopterin  (cytosol)
   Genes: SPR
   Evidence: PMID 1883349

7. 2-Amino-4-Hydroxy-6- (Erythro-1, 2, 3-Trihydroxypropyl) Dihydropteridine Triphosphate Phosphohydrolase (Alkaline Optimum), EC 3.1.3.1
   6-[(1S,2R)-1,2-dihydroxy-3-triphosphooxypropyl]-7,8-dihydropterin + 3 H2O -> dihydroneopterin + 2 H+ + 3 Pi  (cytosol)
   Genes: ALPL
   Evidence: PMID 1730777

8. HMR_4817, EC 3.5.4.16
   2,5-diamino-6-(5-triphosphoryl-3,4-trihydroxy-2-oxopentyl)-amino-4-oxopyrimidine <-> 6-[(1S,2R)-1,2-dihydroxy-3-triphosphooxypropyl]-7,8-dihydropterin + H2O  (cytosol)
   Genes: GCH1
   Evidence: PMID 10727395

9. HMR_4833, EC 3.5.4.16
   2,5-diaminopyrimidine nucleoside triphosphate + formate + H+ <-> formamidopyrimidine nucleoside triphosphate + H2O  (cytosol)
   Genes: GCH1
   Evidence: PMID 10727395

10. HMR_4162, EC 3.5.4.16
   GTP + H2O -> 6-[(1S,2R)-1,2-dihydroxy-3-triphosphooxypropyl]-7,8-dihydropterin + formate + H+  (nucleus)
   Genes: GCH1
   Evidence: PMID 10727395

11. HMR_4818, EC 3.5.4.16
   2,5-diamino-6-(5-triphosphoryl-3,4-trihydroxy-2-oxopentyl)-amino-4-oxopyrimidine <-> 6-[(1S,2R)-1,2-dihydroxy-3-triphosphooxypropyl]-7,8-dihydropterin + H2O  (nucleus)
   Genes: GCH1
   Evidence: PMID 10727395

12. HMR_8738, EC 4.2.3.12
   6-[(1S,2R)-1,2-dihydroxy-3-triphosphooxypropyl]-7,8-dihydropterin -> 6-pyruvoyltetrahydropterin + triphosphate  (nucleus)
   Genes: PTS

13. HMR_8739, EC 1.1.1.153
   6-pyruvoyltetrahydropterin + 2 H+ + 2 NADPH -> 2 NADP+ + tetrahydrobiopterin  (nucleus)
   Genes: SPR

14. HMR_4834, EC 3.5.4.16
   2,5-diaminopyrimidine nucleoside triphosphate + formate + H+ <-> formamidopyrimidine nucleoside triphosphate + H2O  (nucleus)
   Genes: GCH1
   Evidence: PMID 10727395

15. HMR_4169, EC 3.5.4.16
   GTP + H2O -> formamidopyrimidine nucleoside triphosphate  (cytosol)
   Genes: GCH1
   Evidence: PMID 10727395

16. HMR_4170, EC 3.5.4.16
   GTP + H2O -> formamidopyrimidine nucleoside triphosphate  (nucleus)
   Genes: GCH1
   Evidence: PMID 10727395

17. HMR_4539, EC 4.2.1.96
   4alpha-hydroxytetrahydrobiopterin <-> H2O + O2-4a-cyclic-tetrahydrobiopterin  (cytosol)
   Genes: PCBD2 or PCBD1
   Evidence: PMID 10727395, 8921004

18. HMR_4541, EC 4.2.1.96
   O2-4a-cyclic-tetrahydrobiopterin <-> quinonoid dihydrobiopterin  (cytosol)
   Genes: PCBD2 or PCBD1

19. HMR_4543, EC 4.2.1.96
   4alpha-hydroxytetrahydrobiopterin <-> H2O + quinonoid dihydrobiopterin  (cytosol)
   Genes: PCBD2 or PCBD1
   Evidence: PMID 1988938, 1355046, 10727395

20. HMR_4540, EC 4.2.1.96
   4alpha-hydroxytetrahydrobiopterin <-> H2O + O2-4a-cyclic-tetrahydrobiopterin  (nucleus)
   Genes: PCBD2 or PCBD1
   Evidence: PMID 10727395, 8921004

21. HMR_4542, EC 4.2.1.96
   O2-4a-cyclic-tetrahydrobiopterin <-> quinonoid dihydrobiopterin  (nucleus)
   Genes: PCBD2 or PCBD1
   Evidence: PMID 8921004

22. HMR_4544, EC 4.2.1.96
   4alpha-hydroxytetrahydrobiopterin <-> H2O + quinonoid dihydrobiopterin  (nucleus)
   Genes: PCBD2 or PCBD1
   Evidence: PMID 1988938, 1355046, 10727395

23. HMR_4835, EC 3.5.4.16
   2,5-diamino-6-(5-triphosphoryl-3,4-trihydroxy-2-oxopentyl)-amino-4-oxopyrimidine <-> 2,5-diaminopyrimidine nucleoside triphosphate  (cytosol)
   Genes: GCH1
   Evidence: PMID 10727395

24. HMR_4836, EC 3.5.4.16
   2,5-diamino-6-(5-triphosphoryl-3,4-trihydroxy-2-oxopentyl)-amino-4-oxopyrimidine <-> 2,5-diaminopyrimidine nucleoside triphosphate  (nucleus)
   Genes: GCH1
   Evidence: PMID 10727395

25. HMR_8538, EC 4.2.1.96
   4alpha-hydroxytetrahydrobiopterin -> dihydrobiopterin + H2O  (cytosol)
   Genes: PCBD2 or PCBD1

Genes: GCH1, PTS, SPR, QDPR, PCBD2, PCBD1, ALPL

Subsystem: Biopterin metabolism